One subsystem of Path2Models BMID000000141333, a genome-scale metabolic model of Buchnera aphidicola subsp. Schizaphis graminum (strain Sg): 9 reactions and 12 genes.
The model assigns no subsystems; reactions are grouped by the KEGG pathway of their KEGG reaction, so a group may be only a fragment of its pathway. Arrows are two-way because the pipeline did not curate directions.

reaction | equation | compartment | EC | gene rule | PMID
O3-acetyl-L-serine:hydrogen-sulfide 2-amino-2-carboxyethyltransferase | acetate + L-cysteine zwitterion <=> O-acetyl-L-serine zwitterion + hydrogen sulfide | intracellular | 2.5.1.47, 2.5.1.49, 2.5.1.65, 4.2.99.8 | cysK [BUsg063] or MetaCyc_BU066_MONOMER | -
acetyl-CoA:L-serine O-acetyltransferase | CoA + O-acetyl-L-serine zwitterion <=> acetyl-CoA(4-) + L-serine | intracellular | 2.3.1.30 | cysE [BUsg051] or MetaCyc_BU054_MONOMER | -
hydrogen-sulfide:NADP+ oxidoreductase | 3 H2O + 3 NADP(+) + hydrogen sulfide <=> 3 H(+) + 3 NADPH + HSO(3)(-) | intracellular | 1.8.1.2, 1.8.2.2 | BUSG_RS02165 [BUsg413] or MetaCyc_BU427_MONOMER or MetaCyc_BU428_MONOMER | -
Hydrogen-sulfide:ferredoxin oxidoreductase | 8 H(+) + 3 reduced ferredoxin + HSO(3)(-) <=> 3 oxidized ferredoxin + 3 H2O + hydrogen sulfide | intracellular | 1.8.7.1 | BUSG_RS02165 [BUsg413] | -
hydrogen-sulfide:acceptor oxidoreductase | 3 H2O + hydrogen sulfide + an oxidized electron acceptor <=> 6 H(+) + AH2 + HSO(3)(-) | intracellular | 1.8.99.1 | BUSG_RS02165 [BUsg413] | -
adenosine 3',5'-bisphosphate,sulfite:oxidized-thioredoxin oxidoreductase (3'-phosphoadenosine-5'-phosphosulfate -forming) | H(+) + thioredoxin disulfide + adenosine 3',5'-bisphosphate + HSO(3)(-) <=> thioredoxin + 3'-phosphoadenosine-5'-phosphosulfate | intracellular | 1.8.4.8 | MetaCyc_BU426_MONOMER | -
ATP:adenylylsulfate 3'-phosphotransferase | H(+) + 3'-phosphoadenosine-5'-phosphosulfate + ADP <=> adenosine 5'-phosphosulfate + ATP | intracellular | 2.7.1.25 | cysC [BUsg407] or MetaCyc_BU422_MONOMER | -
3'-Phospho-5'-adenylyl sulfate 3'-phosphohydrolase | H2O + 3'-phosphoadenosine-5'-phosphosulfate <=> adenosine 5'-phosphosulfate + phosphate | intracellular | 3.1.3.7 | cysC [BUsg407] | -
ATP:sulfate adenylyltransferase | H(+) + ATP + sulfate <=> diphosphate(3-) + adenosine 5'-phosphosulfate | intracellular | 2.7.7.4 | MetaCyc_BU423_MONOMER or MetaCyc_BU424_MONOMER | -

Genes: cysC, MetaCyc_BU422_MONOMER, cysK, MetaCyc_BU066_MONOMER, cysE, MetaCyc_BU054_MONOMER, BUSG_RS02165, MetaCyc_BU427_MONOMER, MetaCyc_BU428_MONOMER, MetaCyc_BU426_MONOMER, MetaCyc_BU423_MONOMER, MetaCyc_BU424_MONOMER

Subsystem: Sulfur metabolism